One subsystem of SsalmonicidaATCC50377 (maureencarey/paradigm), a genome-scale metabolic model of an organism or community that the file does not name: 5 reactions and 9 genes.
The model file names no subsystems; reactions are grouped by the subsystem or pathway that their identifiers have in BiGG, VMH, KEGG or MetaCyc, so a group may be only a fragment of its pathway.

1. Thioredoxin reductase (NADPH), EC 1.6.4.5, 1.8.1.9
   H+ + NADPH + Oxidized thioredoxin -> NADP+ + Reduced thioredoxin  (cytosol)
   Genes: SS50377_12066-t26_1-p1 or SS50377_14835-t26_1-p1

2. Nitrite Reductase (NADH), EC 1.7.1.4, 1.7.1.15
   5 H+ + 3 NADH + Nitrite -> 2 H2O + 3 NAD+ + Ammonium  (cytosol)
   Genes: SS50377_13934-t26_1-p1 or SS50377_14284-t26_1-p1

3. Calcium transport via ABC system, EC 3.6.3.8
   ATP [cytosol] + Calcium [extracellular space] + H2O [cytosol] -> ADP [cytosol] + Calcium [cytosol] + H+ [cytosol] + Phosphate [cytosol]
   Genes: SS50377_13502-t26_1-p1 or SS50377_16656-t26_1-p1

4. ATP synthase (four protons for one ATP), EC 3.6.3.14
   ADP [cytosol] + 4 H+ [extracellular space] + Phosphate [cytosol] -> ATP [cytosol] + H2O [cytosol] + 3 H+ [cytosol]
   Genes: (SS50377_11106-t26_1-p1 and SS50377_13022-t26_1-p1 and SS50377_16994-t26_1-p1) or (SS50377_13022-t26_1-p1 and SS50377_16994-t26_1-p1)

5. Formate Dehydrogenase (menaquinone-8: 2 protons), EC 1.2.2.1
   Formate [cytosol] + 3 H+ [cytosol] + Menaquinone 8 [cytosol] -> CO2 [cytosol] + 2 H+ [extracellular space] + Menaquinol 8 [cytosol]

Genes: SS50377_12066-t26_1-p1, SS50377_14835-t26_1-p1, SS50377_13934-t26_1-p1, SS50377_14284-t26_1-p1, SS50377_13502-t26_1-p1, SS50377_16656-t26_1-p1, SS50377_11106-t26_1-p1, SS50377_13022-t26_1-p1, SS50377_16994-t26_1-p1

Subsystem: Oxidative Phosphorylation